Threonine and Lysine Metabolism in Comamonas testosteroni
Subsystem of Comamonas testosteroni S28 (Dengtongchu/Genome-metabolic-model), a genome-scale metabolic model of Comamonas testosteroni. It holds 17 reactions and 19 genes.
The model file names no subsystems; reactions are grouped by the subsystem or pathway that their identifiers have in BiGG, VMH, KEGG or MetaCyc, so a group may be only a fragment of its pathway.

- L-Aspartate + ATP ⇌ 4-Phospho-L-aspartate + ADP in the cytosol. Aspartate kinase (EC 2.7.2.4), encoded by NODE_6_length_353287_cov_68_520037_312.
- L-Aspartate 4-semialdehyde + NADP+ + Phosphate ⇌ 4-Phospho-L-aspartate + H+ + NADPH in the cytosol. Aspartate-semialdehyde dehydrogenase (EC 1.2.1.11), encoded by NODE_6_length_353287_cov_68_520037_99.
- L-Allo-threonine + NADP+ ⇌ L-2-Amino-3-oxobutanoate + H+ + NADPH in the cytosol. L-allo-threonine dehydrogenase (EC 1.1.1.381), no gene assigned.
- L-Homoserine + NADP+ ⇌ L-Aspartate 4-semialdehyde + H+ + NADPH in the cytosol. Homoserine dehydrogenase (NADPH) (EC 1.1.1.3), encoded by NODE_6_length_353287_cov_68_520037_117.
- L-Aspartate 4-semialdehyde + Pyruvate → 2,3-Dihydrodipicolinate + 2 H2O + H+ in the cytosol. Dihydrodipicolinate synthase, encoded by NODE_2_length_718763_cov_73_423519_661 or NODE_6_length_353287_cov_68_520037_249.
- 2,3-Dihydrodipicolinate + H+ + NADPH → NADP+ + 2,3,4,5-Tetrahydrodipicolinate in the cytosol. Dihydrodipicolinate reductase (NADPH) (EC 1.3.1.26), encoded by NODE_3_length_556837_cov_78_686159_411.
- H2O + Succinyl-CoA + 2,3,4,5-Tetrahydrodipicolinate → CoA + N-Succinyl-2-L-amino-6-oxoheptanedioate in the cytosol. Tetrahydrodipicolinate succinylase (EC 2.3.1.117), encoded by NODE_1_length_785287_cov_50_781801_46.
- 2-Oxoglutarate + N-Succinyl-LL-2,6-diaminoheptanedioate ⇌ L-Glutamate + N-Succinyl-2-L-amino-6-oxoheptanedioate in the cytosol. Succinyldiaminopimelate transaminase (EC 2.6.1.17), encoded by NODE_1_length_785287_cov_50_781801_47 or NODE_2_length_718763_cov_73_423519_397.
- ATP + L-Homoserine → ADP + H+ + O-Phospho-L-homoserine in the cytosol. Homoserine kinase (EC 2.7.1.39), encoded by NODE_6_length_353287_cov_68_520037_2.
- H2O + O-Phospho-L-homoserine → Phosphate + L-Threonine in the cytosol. Threonine synthase (EC 4.2.3.1), encoded by NODE_6_length_353287_cov_68_520037_119.
- L-Threonine → Acetaldehyde + Glycine in the cytosol. Threonine aldolase (EC 4.1.2.48, 4.1.2.5), encoded by NODE_8_length_334676_cov_62_136907_142.
- H2O + L-Threonine O-3-phosphate → Phosphate + L-Threonine in the periplasm. Phospho-L-threonine phosphatase (periplasmic) (EC 3.1.3), no gene assigned.
- H2O + N-Succinyl-LL-2,6-diaminoheptanedioate → LL-2,6-Diaminoheptanedioate + Succinate in the cytosol. Succinyl-diaminopimelate desuccinylase (EC 3.5.1.18), encoded by NODE_19_length_44842_cov_65_151398_35 or NODE_1_length_785287_cov_50_781801_44 or NODE_3_length_556837_cov_78_686159_216.
- LL-2,6-Diaminoheptanedioate ⇌ Meso-2,6-Diaminoheptanedioate in the cytosol. Diaminopimelate epimerase (EC 5.1.1.7), encoded by NODE_2_length_718763_cov_73_423519_444.
- Meso-2,6-Diaminoheptanedioate + H+ → CO2 + L-Lysine in the cytosol. Diaminopimelate decarboxylase (EC 4.1.1.20), encoded by NODE_12_length_164244_cov_71_978562_24.
- H+ + L-Lysine → 1,5-Diaminopentane + CO2 in the cytosol. Lysine decarboxylase (EC 4.1.1.18), encoded by NODE_1_length_785287_cov_50_781801_564 or NODE_7_length_346203_cov_62_913408_131.
- L-Allo-threonine → Acetaldehyde + Glycine in the cytosol. L-allo-Threonine Aldolase, encoded by NODE_8_length_334676_cov_62_136907_142.

Genes: NODE_6_length_353287_cov_68_520037_99, NODE_6_length_353287_cov_68_520037_312, NODE_12_length_164244_cov_71_978562_24, NODE_2_length_718763_cov_73_423519_444, NODE_3_length_556837_cov_78_686159_411, NODE_2_length_718763_cov_73_423519_661, NODE_6_length_353287_cov_68_520037_249, NODE_6_length_353287_cov_68_520037_117, NODE_6_length_353287_cov_68_520037_2, NODE_1_length_785287_cov_50_781801_564, NODE_7_length_346203_cov_62_913408_131, NODE_19_length_44842_cov_65_151398_35, NODE_1_length_785287_cov_50_781801_44, NODE_3_length_556837_cov_78_686159_216, NODE_1_length_785287_cov_50_781801_47, NODE_2_length_718763_cov_73_423519_397, NODE_1_length_785287_cov_50_781801_46, NODE_8_length_334676_cov_62_136907_142, NODE_6_length_353287_cov_68_520037_119